One subsystem of Gut microbiome atlas model msp_0020, a genome-scale metabolic model of [Clostridium] clostridioforme 1 (metagenomic species pangenome msp_0020): 11 reactions.
The model file names no subsystems; reactions are grouped by the subsystem or pathway that their identifiers have in BiGG, VMH, KEGG or MetaCyc, so a group may be only a fragment of its pathway.

1. 5'-deoxy-5-fluorocytidine aminohydrolase, EC 3.5.4.5
   NH3 + Doxifluridine -> H2O + H+ + 5'-Deoxy-5-fluorocytidine  (cytosol)

2. 5,6-dihydro-5-fluorouracil amidohydrolase, EC 3.5.2.2
   H2O + 5-Fluorodihydrouracil -> H+ + 2-Fluoro-3-ureidopropionic acid  (cytosol)

3. 5-fluorouridine:phosphate alpha-D-ribosyltransferase, EC 2.4.2.3
   Ribose 1-phosphate + 5-FU <-> Phosphate + H+ + 5-Fluorouridine  (cytosol)

4. ATP:5-fluorouridine 5'-phosphotransferase, EC 2.7.1.48
   ATP + 5-Fluorouridine <-> ADP + 5-Fluorouridine monophosphate  (cytosol)

5. 5-fluorouridine monophosphate:diphosphate, EC 2.4.2.10
   PRPP + 5-FU -> PPi + 5-Fluorouridine monophosphate  (cytosol)

6. 6-thioinosine 5'-monophosphate:diphosphate, EC 2.4.2.8
   PRPP + Mercaptopurine <-> PPi + 6-Thioinosine 5'-monophosphate  (cytosol)

7. 6-thioinosine 5'-monophosphate:NAD+ oxidoreductase, EC 1.1.1.205
   H2O + NAD + 6-Thioinosine 5'-monophosphate <-> NADH + H+ + 6-Thioxanthine 5'-monophosphate  (cytosol)

8. 6-methylthiopurine 5'-monophosphate ribonucleotide:diphosphate, EC 2.4.2.8
   PRPP + 6-Methylmercaptopurine -> PPi + 6-Methylthioinosine-5'-monophosphate  (cytosol)

9. 6-thioguanosine monophosphate:diphosphate, EC 2.4.2.8
   PRPP + Thioguanine <-> PPi + 6-Thioguanosine monophosphate  (cytosol)

10. 6-thioxanthine 5'-monophosphate:L-glutamine amido-ligase, EC 6.3.5.2
   PPi + AMP + L-Glutamate + H+ + 6-Thioguanosine monophosphate -> H2O + ATP + L-Glutamine + 6-Thioxanthine 5'-monophosphate  (cytosol)

11. SN38 glucuronide glucuronosohydrolase, EC 3.2.1.31
   H2O + SN-38G -> Glucuronate + SN-38  (cytosol)

Subsystem: Drug metabolism - other enzymes